One subsystem of Path2Models BMID000000141641, a genome-scale metabolic model of Acholeplasma laidlawii (strain PG-8A): 14 reactions and 19 genes.
The model assigns no subsystems; reactions are grouped by the KEGG pathway of their KEGG reaction, so a group may be only a fragment of its pathway. Arrows are two-way because the pipeline did not curate directions.

1. Acetyl-CoA:acetyl-CoA C-acetyltransferase, EC 2.3.1.16, 2.3.1.9
   CoA + acetoacetyl-CoA(4-) ⇌ 2 acetyl-CoA(4-)  (intracellular)
   Genes: ACL_RS02520

2. Acetyl-CoA:carbon-dioxide ligase (ADP-forming), EC 6.4.1.2
   H(+) + malonyl-CoA(5-) + ADP + phosphate ⇌ acetyl-CoA(4-) + ATP + bicarbonate  (intracellular)
   Genes: accB or accC or accD or ACL_RS02300

3. pyruvate:ferredoxin 2-oxidoreductase (CoA-acetylating), EC 1.2.7.-, 1.2.7.1
   H(+) + CO(2) + reduced ferredoxin + acetyl-CoA(4-) ⇌ CoA + oxidized ferredoxin + pyruvate  (intracellular)
   Genes: pflB or lpdA or ACL_RS06485 or ACL_RS06490 or pdhA

4. 2-oxoglutarate:ferredoxin oxidoreductase (decarboxylating), EC 1.2.7.3
   2 H(+) + CO(2) + 2 reduced ferredoxin + succinyl-CoA(5-) ⇌ CoA + 2 oxidized ferredoxin + 2-oxoglutarate  (intracellular)
   Genes: lpdA

5. ATP:pyruvate,water phosphotransferase, EC 2.7.9.2
   H2O + pyruvate + ATP ⇌ 2 H(+) + AMP + phosphoenolpyruvate + phosphate  (intracellular)
   Genes: pyk

6. acetyl-CoA:phosphate acetyltransferase, EC 2.3.1.8
   CoA + acetyl phosphate(2-) ⇌ acetyl-CoA(4-) + phosphate  (intracellular)
   Genes: MetaCyc_GI40_13_MONOMER

7. ATP:acetate phosphotransferase, EC 2.7.2.1, 2.7.2.15
   acetyl phosphate(2-) + ADP ⇌ acetate + ATP  (intracellular)
   Genes: ACL_RS02485 or MetaCyc_GI40_496_MONOMER

8. 5,10-methylenetetrahydrofolate:NADP+ oxidoreductase, EC 1.5.1.5
   (6R)-5,10-methylenetetrahydrofolate + NADP(+) ⇌ (6R)-5,10-methenyltetrahydrofolate + NADPH  (intracellular)
   Genes: ACL_RS00170 or MetaCyc_GI40_33_MONOMER

9. 5,10-Methenyltetrahydrofolate 5-hydrolase (decyclizing), EC 3.5.4.9, 6.3.4.3
   H2O + (6R)-5,10-methenyltetrahydrofolate ⇌ H(+) + 10-formyltetrahydrofolate(2-)  (intracellular)
   Genes: ACL_RS00170 or MetaCyc_GI40_33_MONOMER

10. Formate:tetrahydrofolate ligase (ADP-forming), EC 3.5.4.9, 6.3.4.3
   ATP + formate + (6S)-5,6,7,8-tetrahydrofolate ⇌ 10-formyltetrahydrofolate(2-) + ADP + phosphate  (intracellular)
   Genes: ACL_RS00165 or MetaCyc_GI40_32_MONOMER

11. 5-methyltetrahydrofolate:NAD+ oxidoreductase, EC 1.5.1.20
   H(+) + NADH(2-) + (6R)-5,10-methylenetetrahydrofolate ⇌ 5-methyltetrahydrofolate(2-) + NAD(+)  (intracellular)

12. (S)-malate:NAD+ oxidoreductase, EC 1.1.1.299, 1.1.1.37, 1.1.1.38
   H(+) + NADH(2-) + oxaloacetate ⇌ NAD(+) + (S)-malate  (intracellular)
   Genes: MetaCyc_GI40_1028_MONOMER

13. (S)-malate hydro-lyase (fumarate-forming), EC 4.2.1.2
   H2O + fumarate(2-) ⇌ (S)-malate  (intracellular)

14. citrate hydro-lyase (cis-aconitate-forming), EC 4.2.1.3, 4.2.1.4
   H2O + cis-aconitate(3-) ⇌ citrate  (intracellular)

Genes: ACL_RS02520, ACL_RS02485, MetaCyc_GI40_496_MONOMER, accB, accC, accD, ACL_RS02300, ACL_RS00170, MetaCyc_GI40_33_MONOMER, ACL_RS00165, MetaCyc_GI40_32_MONOMER, pflB, lpdA, ACL_RS06485, ACL_RS06490, pdhA, pyk, MetaCyc_GI40_1028_MONOMER, MetaCyc_GI40_13_MONOMER

Subsystem: Carbon fixation pathways in prokaryotes